A. balhimycina genome-scale model (Fxe/biomodels): Oxidative phosphorylation
Organism: an organism or community that the file does not name
10 reactions and 10 genes.

1. polyphosphate kinase, EC 2.7.4.1
   ATP + nPOLYP <=> ADP + POLYP  (cytoplasm)
   Genes: Contig1604.orf1

2. inorganic diphosphatase, EC 3.6.1.1
   PPI => 2 PI  (cytoplasm)
   Genes: Contig2115.orf15

3. ATP synthase, EC 3.6.3.14
   ADP + 4 H + PI <=> ATP  (cytoplasm)
   Genes: Contig2122.orf18

4. ATP synthase, EC 3.6.3.14
   ADP + 4 H + PI <=> ATP  (cytoplasm)
   Genes: Contig2122.orf20

5. NADH dehydrogenase, EC 1.6.5.3
   MK + NADH => MKH2 + NAD  (cytoplasm)
   Genes: Contig1886.orf6

6. cytochrome bd oxidase, EC 1.10.3.-
   MKH2 + 0.5 O2 => 2 H + MK  (cytoplasm)
   Genes: bd

7. NADH dehydrogenase, EC 1.6.5.3
   MK + NADH => MKH2 + NAD  (cytoplasm)
   Genes: Contig2072.orf1

8. cytochrome bc1-aa3 supercomplex, EC 1.10.3.-
   MKH2 + 0.5 O2 => 6 H + MK  (cytoplasm)
   Genes: bc_aa3

9. NADH dehydrogenase, EC 1.6.5.3
   MK + NADH => MKH2 + NAD  (cytoplasm)
   Genes: Contig2072.orf2

10. NADH dehydrogenase, EC 1.6.5.3
   MK + NADH => MKH2 + NAD  (cytoplasm)
   Genes: Contig2072.orf3

Genes: Contig1604.orf1, Contig2115.orf15, Contig2122.orf18, Contig2122.orf20, Contig1886.orf6, Contig2072.orf1, Contig2072.orf2, Contig2072.orf3, bd, bc_aa3